Lactobacillus_coryniformis_subsp_coryniformis_CECT_5711 (opencobra/cobratoolbox): Folate metabolism
Organism: Loigolactobacillus coryniformis
23 reactions and 19 genes.

- chorismate + L-glutamine => 4-amino-4-deoxychorismate + L-glutamate(1-) in the cytosol. 4-amino-4-deoxychorismate synthase (EC 2.6.1.85), encoded by g.25201.CDS.538 or g.25201.CDS.538.
- ATP + Dihydropteroate + L-glutamate(1-) => ADP + 7,8-Dihydrofolate + proton + hydrogenphosphate in the cytosol. dihydrofolate synthase (EC 6.3.2.12, 6.3.2.17), encoded by (g.25201.CDS.2412 or g.25201.CDS.1325) and (g.25201.CDS.2412 or g.25201.CDS.1325).
- 7,8-Dihydrofolate + Nicotinamide adenine dinucleotide phosphate <=> Folate + Nicotinamide adenine dinucleotide phosphate - reduced in the cytosol. dihydrofolate reductase, encoded by g.25201.CDS.2336 or g.25201.CDS.58 or g.25201.CDS.688.
- 7,8-Dihydrofolate + proton + Nicotinamide adenine dinucleotide phosphate - reduced <=> Nicotinamide adenine dinucleotide phosphate + 5,6,7,8-Tetrahydrofolate in the cytosol. Dihydrofolate Reductase (EC 1.5.1.3), encoded by g.25201.CDS.2336 or g.25201.CDS.688 or g.25201.CDS.58.
- ATP + L-glutamate(1-) + 5,6,7,8-Tetrahydrofolate => ADP + proton + hydrogenphosphate + Tetrahydrofolyl-[Glu](2) in the cytosol. TetrahydrofolateL-glutamate gamma-ligase (ADP-forming) (EC 6.3.2.17), encoded by (g.25201.CDS.1325 or g.25201.CDS.2412) and (g.25201.CDS.2412 or g.25201.CDS.1325).
- ATP + Formate + 5,6,7,8-Tetrahydrofolate => 10-Formyltetrahydrofolate + ADP + hydrogenphosphate in the cytosol. Formate-Tetrahydrofolate Ligase, encoded by g.25201.CDS.1873.
- 10-Formyltetrahydrofolate + ATP + 4 L-glutamate(1-) => 10-formyltetrahydrofolate-[Glu](5) + ADP + 3 Water + proton + hydrogenphosphate in the cytosol. Folylpolyglutamate Synthetase (10Fthf), encoded by (g.25201.CDS.1325 or g.25201.CDS.2412) and (g.25201.CDS.1325 or g.25201.CDS.2412).
- Water + 5,10-Methenyltetrahydrofolate <=> 10-Formyltetrahydrofolate + proton in the cytosol. Methenyltetrahydrofolate Cyclohydrolase (EC 1.5.1.15, 3.5.4.9), encoded by g.25201.CDS.1873 or ((g.25201.CDS.924 or g.25201.CDS.769) and (g.25201.CDS.769 or g.25201.CDS.924)).
- 5-Formiminotetrahydrofolate + L-glutamate(1-) <=> N-Formimidoyl-L-glutamate + proton + 5,6,7,8-Tetrahydrofolate in the cytosol. Glutamate formiminotransferase (EC 2.1.2.5) @ Glutamate formyltransferase, encoded by g.25201.CDS.757.
- Glycine + Nicotinamide adenine dinucleotide + 5,6,7,8-Tetrahydrofolate => carbon dioxide + 5,10-Methylenetetrahydrofolate + Nicotinamide adenine dinucleotide - reduced + Ammonium in the cytosol. Glycine Cleavage System (EC 1.4.4.2, 1.8.1.4, 2.1.2.10), encoded by g.25201.CDS.1442.
- 5-Methyltetrahydrofolate + Nicotinamide adenine dinucleotide phosphate <=> 2 proton + 5,10-Methylenetetrahydrofolate + Nicotinamide adenine dinucleotide phosphate - reduced in the cytosol. methylenetetrahydrofolate reductase NADPH2, encoded by g.25201.CDS.1823.
- 5,10-Methylenetetrahydrofolate + Nicotinamide adenine dinucleotide phosphate <=> 5,10-Methenyltetrahydrofolate + Nicotinamide adenine dinucleotide phosphate - reduced in the cytosol. Methylenetetrahydrofolate Dehydrogenase (NADP) (EC 1.5.1.5), encoded by (g.25201.CDS.924 or g.25201.CDS.769) and (g.25201.CDS.769 or g.25201.CDS.924).
- 5-formyltetrahydrofolate(2-) + proton <=> Water + 5,10-Methenyltetrahydrofolate in the cytosol. aminomethyltransferase, encoded by g.25201.CDS.1442.
- 5-Methyltetrahydrofolate + Nicotinamide adenine dinucleotide <=> 2 proton + 5,10-Methylenetetrahydrofolate + Nicotinamide adenine dinucleotide - reduced in the cytosol. 5-Methyltetrahydrofolate:NAD+ Oxidoreductase / Ec:1.5.1.20, encoded by g.25201.CDS.1823.
- Dihydroneopterin => 2-Amino-4-hydroxy-6-hydroxymethyl-7,8-dihydropteridine + glycolaldehyde in the cytosol. dihydroneopterin aldolase, encoded by g.25201.CDS.1549.
- 2-Amino-4-hydroxy-6-hydroxymethyl-7,8-dihydropteridine + 4-Aminobenzoate => Dihydropteroate + Water in the cytosol. dihydropteroate synthase, encoded by g.25201.CDS.1808.
- 2-Amino-4-hydroxy-6-hydroxymethyl-7,8-dihydropteridine + ATP => 2-Amino-4-hydroxy-6-hydroxymethyl-7,8-dihydropteridine diphosphate + AMP + proton in the cytosol. 2-amino-4-hydroxy-6-hydroxymethyldihydropteridine diphosphokinase, encoded by g.25201.CDS.1062.
- 2-Amino-4-hydroxy-6-hydroxymethyl-7,8-dihydropteridine diphosphate + 4-Aminobenzoate => Dihydropteroate + Diphosphate in the cytosol. dihydropteroate synthase (EC 2.5.1.15), encoded by g.25201.CDS.1808.
- 5-formyltetrahydrofolate(2-) + ATP => ADP + 5,10-Methenyltetrahydrofolate + hydrogenphosphate in the cytosol. 5-Formethyltetrahydrofolate Cyclo-Ligase (EC 6.3.3.2), encoded by g.25201.CDS.233.
- GTP + Water => Formamidopyrimidine nucleoside triphosphate in the cytosol. GTP 7, 8-8, 9-Dihydrolase (EC 3.5.4.16), encoded by g.25201.CDS.1774 or (g.25201.CDS.337 or g.25201.CDS.2431).
- Formamidopyrimidine nucleoside triphosphate + Water => 2,5-Diaminopyrimidine nucleoside triphosphate + Formate + proton in the cytosol. Formamidopyrimidine Nucleoside Triphosphate 7, 8-8, 9-Dihydrolase (EC 3.5.4.16), encoded by g.25201.CDS.1774 or (g.25201.CDS.2431 or g.25201.CDS.337).
- 2,5-Diaminopyrimidine nucleoside triphosphate => 2,5-Diamino-6-(5-triphosphoryl-3,4-trihydroxy-2-oxopentyl)- amino-4-oxopyrimidine in the cytosol. GTP 7, 8-8, 9-Dihydrolase (EC 3.5.4.16), encoded by g.25201.CDS.1774 or (g.25201.CDS.337 or g.25201.CDS.2431).
- 7,8-dihydroneopterin 3-triphosphate(4-) + Water => 2,5-Diamino-6-(5-triphosphoryl-3,4-trihydroxy-2-oxopentyl)- amino-4-oxopyrimidine in the cytosol. 2-Amino-4-Hydroxy-6- (Erythro-1, 2, 3-Trihydroxypropyl) Dihydropteridine Triphosphate 7, 8-8, 9-Dihydrolase (EC 3.5.4.16), encoded by g.25201.CDS.1774 or (g.25201.CDS.337 or g.25201.CDS.2431).